One subsystem of Lactobacillus plantarum AY01 (Tjmoutinho/Lactobacillus), a genome-scale metabolic model of Lactiplantibacillus plantarum AY01: 10 reactions and 12 genes.
The model file names no subsystems; reactions are grouped by the subsystem or pathway that their identifiers have in BiGG, VMH, KEGG or MetaCyc, so a group may be only a fragment of its pathway.

1. sn-Glycero-3-phosphocholine glycerophosphohydrolase, EC 3.1.4.2, 3.1.4.46
   H2O + Glycerophosphocholine -> H+ + Glycerol-3-phosphate + Choline  (cytosol)
   Genes: 1358413_._3_._peg_._1574 or 1358413_._3_._peg_._1964 or 1358413_._3_._peg_._3120

2. sn-Glycerol-3-phosphate:oxygen 2-oxidoreductase, EC 1.1.3.21
   O2 + Glycerol-3-phosphate -> H2O2 + Glycerone-phosphate  (cytosol)
   Genes: 1358413_._3_._peg_._2247

3. sn-Glycerol-3-phosphate:NADP+ 2-oxidoreductase, EC 1.1.1.94
   NADP + Glycerol-3-phosphate <-> NADPH + H+ + Glycerone-phosphate  (cytosol)
   Genes: 1358413_._3_._peg_._1440 or 1358413_._3_._peg_._1440

4. sn-Glycerol-3-phosphate:NAD+ 2-oxidoreductase, EC 1.1.1.8, 1.1.1.94
   NAD + Glycerol-3-phosphate <-> NADH + H+ + Glycerone-phosphate  (cytosol)
   Genes: 1358413_._3_._peg_._1440 or 1358413_._3_._peg_._1440

5. Acyl-CoA:glycerone-phosphate O-acyltransferase, EC 2.3.1.42
   Glycerone-phosphate + Acyl-CoA <-> CoA + Acylglycerone phosphate  (cytosol)
   Genes: 1358413_._3_._peg_._3086

6. sn-Glycero-3-phosphoethanolamine glycerophosphohydrolase, EC 3.1.4.2, 3.1.4.46
   H2O + Glycerophosphoethanolamine <-> H+ + Glycerol-3-phosphate + Aminoethanol  (cytosol)
   Genes: 1358413_._3_._peg_._1574 or 1358413_._3_._peg_._1964 or 1358413_._3_._peg_._3120

7. CTP:sn-glycerol-3-phosphate cytidylyltransferase, EC 2.7.7.39
   CTP + Glycerol-3-phosphate <-> PPi + CDPglycerol  (cytosol)
   Genes: 1358413_._3_._peg_._2698 or 1358413_._3_._peg_._2731 or 1358413_._3_._peg_._751

8. ethanolamine ammonia-lyase (acetaldehyde-forming), EC 4.3.1.7
   Aminoethanol <-> NH3 + Acetaldehyde  (cytosol)
   Genes: 1358413_._3_._peg_._954

9. ATP:choline phosphotransferase, EC 2.7.1.32
   ATP + Choline <-> ADP + H+ + Phosphocholine  (cytosol)
   Genes: 1358413_._3_._peg_._1735

10. CTP:ethanolamine-phosphate cytidylyltransferase, EC 2.7.7.14
   CTP + Phosphoethanolamine <-> PPi + CDPethanolamine  (cytosol)
   Genes: 1358413_._3_._peg_._2004

Genes: 1358413_._3_._peg_._954, 1358413_._3_._peg_._2247, 1358413_._3_._peg_._1440, 1358413_._3_._peg_._1574, 1358413_._3_._peg_._1964, 1358413_._3_._peg_._3120, 1358413_._3_._peg_._2004, 1358413_._3_._peg_._1735, 1358413_._3_._peg_._3086, 1358413_._3_._peg_._2698, 1358413_._3_._peg_._2731, 1358413_._3_._peg_._751

Subsystem: Glycerophospholipid metabolism